AGORA2 Lactobacillus gasseri ATCC 33323: Pentose phosphate pathway
Organism: Lactobacillus gasseri ATCC 33323
13 reactions and 12 genes.
Reactions are grouped by the subsystem they have in other AGORA2 strains.

reaction | equation | compartment | EC | gene rule | PMID
DRBK: Deoxyribokinase | ATP + 2-deoxy-D-ribose → 2-deoxy-D-ribose 5-phosphate(2-) + ADP + H+ | cytoplasm | 2.7.1.15 | 324831.17.peg.548 | -
G6PBDH: beta-D-Glucose-6-phosphateNADP+ 1-oxoreductase | beta-D-glucose 6-phosphate + NADP+ ⇌ 6-phospho-D-glucono-1,5-lactone + H+ + NADPH | cytoplasm | 1.1.1.49 | 324831.13.411_46.peg | -
PGL: 6-Phosphogluconolactonase | 6-phospho-D-glucono-1,5-lactone + H2O → 6-Phospho-D-gluconate + H+ | cytoplasm | 3.1.1.31 | 324831.13.1338_32.peg | -
GND: Phosphogluconate Dehydrogenase | 6-Phospho-D-gluconate + NADP+ → CO2 + NADPH + D-ribulose 5-phosphate(2-) | cytoplasm | 1.1.1.351, 1.1.1.44 | 324831.13.1807_18.peg | -
RPE: Ribulose 5-Phosphate 3-Epimerase | D-ribulose 5-phosphate(2-) ⇌ D-xylulose 5-phosphate(2-) | cytoplasm | 5.1.3.1 | 324831.17.peg.756 | -
XU5PG3PL: D-Xylulose 5-phosphate D-glyceraldehyde-3-phosphate-lyase | phosphate + D-xylulose 5-phosphate(2-) → Acetyl phosphate + Glyceraldehyde 3-phosphate + H2O | cytoplasm | 4.1.2.22 | 324831.17.peg.554 | -
RPI: Ribose-5-Phosphate Isomerase | alpha-D-Ribose 5-phosphate ⇌ D-ribulose 5-phosphate(2-) | cytoplasm | 5.3.1.6 | 324831.13.545_39.peg | -
G6PDH2: glucose 6-phosphate dehydrogenase | D-Glucose 6-phosphate + NADP+ → 6-phospho-D-glucono-1,5-lactone + H+ + NADPH | cytoplasm | - | 324831.13.411_46.peg | -
GNK: gluconokinase | ATP + D-gluconate → 6-Phospho-D-gluconate + ADP + H+ | cytoplasm | 2.7.1.12 | 324831.17.peg.340 | -
PFK_3: ATPSedoheptulose 7-phosphate 1-phosphotransferase | ATP + Sedoheptulose 7-phosphate → ADP + H+ + Sedoheptulose 1,7-bisphosphate | cytoplasm | 2.7.1.11 | 324831.17.peg.870 | -
FBA3: Sedoheptulose 1,7-bisphosphate D-glyceraldehyde-3-phosphate-lyase | Sedoheptulose 1,7-bisphosphate ⇌ Dihydroxyacetone phosphate + D-Erythrose 4-phosphate | cytoplasm | 4.1.2.13 | 324831.17.peg.456 | -
RBK: Ribokinase | ATP + D-ribose → ADP + H+ + alpha-D-Ribose 5-phosphate | cytoplasm | 2.7.1.15 | 324831.17.peg.548 | -
PRPPS: Phosphoribosylpyrophosphate Synthetase | ATP + alpha-D-Ribose 5-phosphate ⇌ AMP + H+ + 5-Phospho-alpha-D-ribose 1-diphosphate | cytoplasm | 2.7.6.1 | 324831.17.peg.100 or 324831.17.peg.209 | -